240705_M7 (carothersresearch/ECFERS): Reactions with no subsystem
Organism: an organism or community that the file does not name
284 reactions.

1. R1
   Citrate + EC4213 ⇌ EC4213 + Isocitrate  (default_compartment)

2. R3
   Isocitrate + EC4213 ⇌ EC4213 + H2O + cis-Aconitate  (default_compartment)

3. R2
   Citrate + EC4213 ⇌ EC4213 + H2O + cis-Aconitate  (default_compartment)

4. R339
   Isocitrate + EC4131 ⇌ EC4131 + Succinate + Glyoxalate  (default_compartment)

5. R37
   ATP + CoA + Succinate + EC6215 ⇌ EC6215 + ADP + Phosphate + Succinyl-CoA  (default_compartment)

6. R14
   NAD + CoA + 2-Oxoglutarate + EC1242 ⇌ EC1242 + NADH + CO2 + H+ + Succinyl-CoA  (default_compartment)

7. R36
   NAD + CoA + 2-Oxoglutarate + EC1814 ⇌ EC1814 + NADH + CO2 + H+ + Succinyl-CoA  (default_compartment)

8. R72
   Succinyl-CoA + Dihydrolipoamide-E + EC23161 ⇌ EC23161 + CoA + S-Succinyldihydrolipoamide-E  (default_compartment)

9. R9
   2-Oxoglutarate + Enzyme N6-(lipoyl)lysine + EC1242 ⇌ EC1242 + CO2 + S-Succinyldihydrolipoamide-E  (default_compartment)

10. R13
   3-Carboxy-1-hydroxypropyl-ThPP + Enzyme N6-(lipoyl)lysine + EC1242 ⇌ EC1242 + TPP + S-Succinyldihydrolipoamide-E  (default_compartment)

11. R10
   2-Oxoglutarate + TPP + EC1242 ⇌ EC1242 + CO2 + 3-Carboxy-1-hydroxypropyl-ThPP  (default_compartment)

12. R11
   NAD + CoA + 2-Oxoadipate + EC1242 ⇌ EC1242 + NADH + CO2 + H+ + Glutaryl-CoA  (default_compartment)

13. R35
   NAD + CoA + 2-Oxoadipate + EC1814 ⇌ EC1814 + NADH + CO2 + H+ + Glutaryl-CoA  (default_compartment)

14. R73
   NAD + CoA + 2-Oxoadipate + EC23161 ⇌ EC23161 + NADH + CO2 + H+ + Glutaryl-CoA  (default_compartment)

15. R74
   Glutaryl-CoA + Dihydrolipoamide-E + EC23161 ⇌ EC23161 + CoA + S-Glutaryldihydrolipoamide-E  (default_compartment)

16. R12
   2-Oxoadipate + Enzyme N6-(lipoyl)lysine + EC1242 ⇌ EC1242 + CO2 + S-Glutaryldihydrolipoamide-E  (default_compartment)

17. R75
   NAD + CoA + 2-Oxoglutarate + EC23161 ⇌ EC23161 + NADH + CO2 + H+ + Succinyl-CoA  (default_compartment)

18. R29
   NAD + Protein N6-(dihydrolipoyl)lysine + EC1814 ⇌ EC1814 + NADH + H+ + Protein N6-(lipoyl)lysine  (default_compartment)

19. R580
   S-Adenosyl-L-methionine + Protein N6-(octanoyl)lysine + S-donor + EC2818 ⇌ EC2818 + L-Methionine + 5'-Deoxyadenosine + Protein N6-(lipoyl)lysine  (default_compartment)

20. R125
   Phosphate + PPi + S-Adenosyl-L-methionine + EC2516 ⇌ EC2516 + H2O + ATP + L-Methionine  (default_compartment)

21. R170
   ATP + L-Methionine + tRNA(Met) + EC61110 ⇌ EC61110 + PPi + AMP + L-Methionyl-tRNA  (default_compartment)

22. R171
   ATP + tRNA(Met) + Selenomethionine + EC61110 ⇌ EC61110 + PPi + AMP + Selenomethionyl-tRNA(Met)  (default_compartment)

23. R411
   Homocysteine + 5-Methyltetrahydropteroyltri-L-glutamate + EC21114 ⇌ EC21114 + L-Methionine + Tetrahydropteroyltri-L-glutamate  (default_compartment)

24. R569
   H2O + L-Methionine + trdox + EC18414 ⇌ EC18414 + trdrd + L-Methionine (R)-S-oxide  (default_compartment)

25. R60
   H+ + H2S2O3 + trdrd + O-Acetyl-L-serine + EC25147 ⇌ EC25147 + Acetate + Sulfite + L-Cysteine + trdox  (default_compartment)

26. R57
   H2S + O-Acetyl-L-serine + EC25147 ⇌ EC25147 + Acetate + L-Cysteine  (default_compartment)

27. R58
   H2S2O3 + O-Acetyl-L-serine + EC25147 ⇌ EC25147 + Acetate + L-Selenocysteine  (default_compartment)

28. R59
   O-Acetyl-L-serine + Selenide + EC25147 ⇌ EC25147 + Acetate + Selenocysteine  (default_compartment)

29. R210
   ATP + CoA + Acetate + EC6211 ⇌ EC6211 + PPi + AMP + Acetyl-CoA  (default_compartment)

30. R23
   NAD + CoA + Pyruvate + EC1241 ⇌ EC1241 + NADH + CO2 + Acetyl-CoA + H+  (default_compartment)

31. R32
   NAD + CoA + Pyruvate + EC1814 ⇌ EC1814 + NADH + CO2 + Acetyl-CoA + H+  (default_compartment)

32. R49
   Acetyl-CoA + Dihydrolipoamide-E + EC23112 ⇌ EC23112 + CoA + S-Acetyldihydrolipoamide-E  (default_compartment)

33. R21
   Pyruvate + Enzyme N6-(lipoyl)lysine + EC1241 ⇌ EC1241 + CO2 + S-Acetyldihydrolipoamide-E  (default_compartment)

34. R24
   2-Hydroxyethyl-ThPP + Enzyme N6-(lipoyl)lysine + EC1241 ⇌ EC1241 + TPP + S-Acetyldihydrolipoamide-E  (default_compartment)

35. R22
   Pyruvate + TPP + EC1241 ⇌ EC1241 + CO2 + 2-Hydroxyethyl-ThPP  (default_compartment)

36. R360
   Pyruvate + TPP + EC2216 ⇌ EC2216 + CO2 + 2-Hydroxyethyl-ThPP  (default_compartment)

37. R361
   TPP + ALCTT + EC2216 ⇌ EC2216 + Pyruvate + 2-Hydroxyethyl-ThPP  (default_compartment)

38. R50
   NAD + CoA + Pyruvate + EC23112 ⇌ EC23112 + NADH + CO2 + Acetyl-CoA + H+  (default_compartment)

39. R138
   Phosphate + Acetyl-CoA + EC2318 ⇌ EC2318 + CoA + Acetylphosphate  (default_compartment)

40. R247
   ATP + Acetate + EC2721 ⇌ EC2721 + ADP + Acetylphosphate  (default_compartment)

41. R248
   ATP + Propionate + EC2721 ⇌ EC2721 + ADP + Propionyl phosphate  (default_compartment)

42. R139
   Phosphate + Propionyl-CoA + EC2318 ⇌ EC2318 + CoA + Propionyl phosphate  (default_compartment)

43. R211
   CoA + Acetyl adenylate + EC6211 ⇌ EC6211 + AMP + Acetyl-CoA  (default_compartment)

44. R237
   Acetyl-CoA + Glycine + EC23129 ⇌ EC23129 + CoA + L-2-Amino-acetoacetate  (default_compartment)

45. R275
   NAD + L-Threonine + EC111103 ⇌ EC111103 + NADH + H+ + L-2-Amino-acetoacetate  (default_compartment)

46. R249
   ATP + Acetyl-CoA + H2CO3 + EC6412 ⇌ EC6412 + ADP + Phosphate + Malonyl-CoA  (default_compartment)

47. R250
   Acetyl-CoA + Carboxybiotin-carboxyl-carrier protein + EC6412 ⇌ EC6412 + Malonyl-CoA + Holo-[carboxylase]  (default_compartment)

48. R172
   ATP + H2CO3 + Holo-[carboxylase] + EC63414 ⇌ EC63414 + ADP + Phosphate + Carboxybiotin-carboxyl-carrier protein  (default_compartment)

49. R703
   Citrate + CoA + EC23316 ⇌ EC23316 + Acetyl-CoA + H2O + Oxaloacetate  (default_compartment)

50. R61
   NAD + L-Malate + EC11137 ⇌ EC11137 + NADH + Oxaloacetate + H+  (default_compartment)

51. R76
   ATP + Oxaloacetate + EC41149 ⇌ EC41149 + ADP + CO2 + Phosphoenolpyruvate  (default_compartment)

52. R41
   2-Phospho-D-glycerate + EC42111 ⇌ EC42111 + H2O + Phosphoenolpyruvate  (default_compartment)

53. R71
   H2O + ATP + Pyruvate + EC2792 ⇌ EC2792 + Phosphate + AMP + Phosphoenolpyruvate  (default_compartment)

54. R110
   Phosphate + Oxaloacetate + EC41131 ⇌ EC41131 + H2O + CO2 + Phosphoenolpyruvate  (default_compartment)

55. R130
   ATP + Pyruvate + EC27140 ⇌ EC27140 + ADP + Phosphoenolpyruvate  (default_compartment)

56. R131
   Pyruvate + GTP + EC27140 ⇌ EC27140 + GDP + Phosphoenolpyruvate  (default_compartment)

57. R132
   Pyruvate + CTP + EC27140 ⇌ EC27140 + Phosphoenolpyruvate + CDP  (default_compartment)

58. R133
   Pyruvate + UTP + EC27140 ⇌ EC27140 + UDP + Phosphoenolpyruvate  (default_compartment)

59. R134
   Pyruvate + ITP + EC27140 ⇌ EC27140 + Phosphoenolpyruvate + IDP  (default_compartment)

60. R135
   Pyruvate + dATP + EC27140 ⇌ EC27140 + Phosphoenolpyruvate + dADP  (default_compartment)

61. R136
   Pyruvate + dGTP + EC27140 ⇌ EC27140 + Phosphoenolpyruvate + dGDP  (default_compartment)

62. R137
   Pyruvate + NTP + EC27140 ⇌ EC27140 + Phosphoenolpyruvate + NDP  (default_compartment)

63. R403
   UDP-N-acetylglucosamine + Phosphoenolpyruvate + EC2517 ⇌ EC2517 + Phosphate + UDP-N-acetylglucosamine enolpyruvate  (default_compartment)

64. R320
   ITP + D-fructose-6-phosphate + EC27111 ⇌ EC27111 + IDP + D-fructose-1,6-bisphosphate  (default_compartment)

65. R325
   ITP + D-Tagatose 6-phosphate + EC27111 ⇌ EC27111 + IDP + D-Tagatose 1,6-biphosphate  (default_compartment)

66. R322
   ATP + D-Tagatose 6-phosphate + EC27111 ⇌ EC27111 + ADP + D-Tagatose 1,6-biphosphate  (default_compartment)

67. R323
   CTP + D-Tagatose 6-phosphate + EC27111 ⇌ EC27111 + CDP + D-Tagatose 1,6-biphosphate  (default_compartment)

68. R318
   CTP + D-fructose-6-phosphate + EC27111 ⇌ EC27111 + CDP + D-fructose-1,6-bisphosphate  (default_compartment)

69. R116
   D-fructose-1,6-bisphosphate + EC41213 ⇌ EC41213 + Glycerone-phosphate + Glyceraldehyde3-phosphate  (default_compartment)

70. R117
   1,6-di-O-phosphonato-beta-D-fructofuranose + EC41213 ⇌ EC41213 + Glycerone-phosphate + Glyceraldehyde3-phosphate  (default_compartment)

71. R118
   Sedoheptulose 1,7-bisphosphate + EC41213 ⇌ EC41213 + Glycerone-phosphate + D-Erythrose4-phosphate  (default_compartment)

72. R119
   D-fructose-1-phosphate + EC41213 ⇌ EC41213 + Glycerone-phosphate + D-Glyceraldehyde  (default_compartment)

73. R217
   Glyceraldehyde3-phosphate + EC5311 ⇌ EC5311 + Glycerone-phosphate  (default_compartment)

74. R637
   Glycerone-phosphate + EC4233 ⇌ EC4233 + Phosphate + 2-Oxopropanal  (default_compartment)

75. R461
   NADP + Glycerol + EC1112 ⇌ EC1112 + NADPH + H+ + D-Glyceraldehyde  (default_compartment)

76. R458
   NADP + Alcohol + EC1112 ⇌ EC1112 + NADPH + RCHO + H+  (default_compartment)

77. R459
   NADP + 1-Alcohol + EC1112 ⇌ EC1112 + NADPH + RCHO + H+  (default_compartment)

78. R517
   NAD + Alcohol + EC1111 ⇌ EC1111 + NADH + RCHO + H+  (default_compartment)

79. R518
   NAD + 1-Alcohol + EC1111 ⇌ EC1111 + NADH + RCHO + H+  (default_compartment)

80. R519
   NAD + Ethanol + EC1111 ⇌ EC1111 + NADH + H+ + Acetaldehyde  (default_compartment)

81. R460
   NADP + Ethanol + EC1112 ⇌ EC1112 + NADPH + H+ + Acetaldehyde  (default_compartment)

82. R568
   deoxyribose-5-phosphate + EC4124 ⇌ EC4124 + Acetaldehyde + Glyceraldehyde3-phosphate  (default_compartment)

83. R20
   NAD + Phosphate + Glyceraldehyde3-phosphate + EC12112 ⇌ EC12112 + NADH + H+ + 1,3-Bisphospho-D-glycerate  (default_compartment)

84. R39
   ATP + 3-Phosphoglycerate + EC2723 ⇌ EC2723 + ADP + 1,3-Bisphospho-D-glycerate  (default_compartment)

85. R43
   Glyceraldehyde3-phosphate + Sedoheptulose7-phosphate + EC2211 ⇌ EC2211 + ribose-5-phosphate + D-Xylulose5-phosphate  (default_compartment)

86. R46
   ribose-5-phosphate + Aminofructose 6-phosphate + EC2211 ⇌ EC2211 + Sedoheptulose7-phosphate + Iminoerythrose 4-phosphate  (default_compartment)

87. R48
   TPP + Sedoheptulose7-phosphate + EC2211 ⇌ EC2211 + ribose-5-phosphate + 2-(1,2-Dihydroxyethyl)-TPP  (default_compartment)

88. R216
   ATP + ribose-5-phosphate + EC2761 ⇌ EC2761 + AMP + PRPP  (default_compartment)

89. R233
   Ribose 1-phosphate + EC5422 ⇌ EC5422 + ribose-5-phosphate  (default_compartment)

90. R311
   ribose-5-phosphate + EC5316 ⇌ EC5316 + D-Ribulose5-phosphate  (default_compartment)

91. R86
   NADP + 6-Phospho-D-gluconate + EC11144 ⇌ EC11144 + NADPH + CO2 + H+ + D-Ribulose5-phosphate  (default_compartment)

92. R437
   D-Ribulose5-phosphate + EC5131 ⇌ EC5131 + D-Xylulose5-phosphate  (default_compartment)

93. R44
   D-fructose-6-phosphate + Glyceraldehyde3-phosphate + EC2211 ⇌ EC2211 + D-Xylulose5-phosphate + D-Erythrose4-phosphate  (default_compartment)

94. R45
   Glyceraldehyde3-phosphate + 6-O-phosphonato-beta-D-fructofuranose + EC2211 ⇌ EC2211 + D-Xylulose5-phosphate + D-Erythrose4-phosphate  (default_compartment)

95. R47
   TPP + D-Xylulose5-phosphate + EC2211 ⇌ EC2211 + Glyceraldehyde3-phosphate + 2-(1,2-Dihydroxyethyl)-TPP  (default_compartment)

96. R67
   Glyceraldehyde3-phosphate + Sedoheptulose7-phosphate + EC2212 ⇌ EC2212 + D-fructose-6-phosphate + D-Erythrose4-phosphate  (default_compartment)

97. R124
   L-Glutamine + D-fructose-6-phosphate + EC26116 ⇌ EC26116 + L-Glutamate + D-Glucosamine phosphate  (default_compartment)

98. R87
   2-Oxoglutarate + L-Aspartate + EC2611 ⇌ EC2611 + L-Glutamate + Oxaloacetate  (default_compartment)

99. R88
   2-Oxoglutarate + L-Phenylalanine + EC2611 ⇌ EC2611 + L-Glutamate + Phenylpyruvate  (default_compartment)

100. R89
   2-Oxoglutarate + L-Tyrosine + EC2611 ⇌ EC2611 + L-Glutamate + p-hydroxyphenylpyruvate  (default_compartment)

101. R90
   2-Oxoglutarate + L-Cysteine + EC2611 ⇌ EC2611 + L-Glutamate + Mercaptopyruvate  (default_compartment)

102. R92
   2-Oxoglutarate + L-Cysteate + EC2611 ⇌ EC2611 + L-Glutamate + 3-Sulfopyruvate  (default_compartment)

103. R93
   2-Oxoglutarate + 3-Sulfinoalanine + EC2611 ⇌ EC2611 + L-Glutamate + 3-Sulfinopyruvate  (default_compartment)

104. R94
   2-Oxoglutarate + (2S,4R)-2-amino-4-hydroxypentanedioate + EC2611 ⇌ EC2611 + L-Glutamate + (2R)-2-hydroxy-4-oxopentanedioate  (default_compartment)

105. R127
   ATP + L-Glutamate + tRNA-Glu + EC61117 ⇌ EC61117 + PPi + AMP + L-Glutamyl-tRNA-Glu  (default_compartment)

106. R187
   ATP + NH3 + L-Glutamate + EC6312 ⇌ EC6312 + ADP + Phosphate + L-Glutamine  (default_compartment)

107. R235
   ATP + L-Glutamine + tRNA(Gln) + EC61118 ⇌ EC61118 + PPi + AMP + Gln-tRNA(Gln)  (default_compartment)

108. R238
   2-Oxoglutarate + phosphoserine + EC26152 ⇌ EC26152 + L-Glutamate + 3-Phosphonooxypyruvate  (default_compartment)

109. R239
   2-Oxoglutarate + 4-(Phosphonooxy)-threonine + EC26152 ⇌ EC26152 + L-Glutamate + 2-Oxo-3-hydroxy-4-phosphobutanoate  (default_compartment)

110. R241
   2-Oxoglutarate + L-Leucine + EC26142 ⇌ EC26142 + L-Glutamate + 4MOP  (default_compartment)

111. R242
   2-Oxoglutarate + L-Valine + EC26142 ⇌ EC26142 + L-Glutamate + 3-Methyl-2-oxobutanoate  (default_compartment)

112. R243
   2-Oxoglutarate + L-Isoleucine + EC26142 ⇌ EC26142 + L-Glutamate + 3MOP  (default_compartment)

113. R313
   L-Glutamate + UDP-L-Ara4O + EC26187 ⇌ EC26187 + 2-Oxoglutarate + UDP-L-Ara4N  (default_compartment)

114. R91
   2-Oxoglutarate + L-Cysteine + EC2611 ⇌ EC2611 + 2-Aminoglutaric acid + Mercaptopyruvate  (default_compartment)

115. R464
   NAD + 2-Hydroxyglutarate + EC11195 ⇌ EC11195 + NADH + 2-Oxoglutarate + H+  (default_compartment)

116. R575
   2-Oxoglutarate + Aromatic amino acid + EC26157 ⇌ EC26157 + L-Glutamate + Aromatic oxo acid  (default_compartment)

117. R407
   ATP + L-Glutamate + L-Cysteine + EC6322 ⇌ EC6322 + ADP + Phosphate + gamma-Glutamylcysteine  (default_compartment)

118. R366
   ATP + Glycine + gamma-Glutamylcysteine + EC6323 ⇌ EC6323 + ADP + Phosphate + GSH  (default_compartment)

119. R466
   H2O + S-(2-Hydroxyacyl)glutathione + EC3126 ⇌ EC3126 + GSH + 2-Hydroxy carboxylate  (default_compartment)

120. R467
   H2O + (R)-S-Lactoylglutathione + EC3126 ⇌ EC3126 + GSH + D-Lactate  (default_compartment)

121. R582
   H2O + MurNAc 6-phosphate + EC421126 ⇌ EC421126 + D-Lactate + N-Acetyl-D-glucosamine 6-phosphate  (default_compartment)

122. R599
   NAD + D-Lactate + EC11128 ⇌ EC11128 + NADH + Pyruvate + H+  (default_compartment)

123. R167
   H2O + L-Tryptophan + EC41991 ⇌ EC41991 + NH3 + Pyruvate + indol  (default_compartment)

124. R207
   NADP + L-Malate + EC11140 ⇌ EC11140 + NADPH + CO2 + Pyruvate + H+  (default_compartment)

125. R208
   Oxaloacetate + EC11140 ⇌ EC11140 + CO2 + Pyruvate  (default_compartment)

126. R309
   2-Keto-3-deoxy-6-phosphogluconate + EC41214 ⇌ EC41214 + Pyruvate + Glyceraldehyde3-phosphate  (default_compartment)

127. R310
   (2R)-2-hydroxy-4-oxopentanedioate + EC41214 ⇌ EC41214 + Pyruvate + Glyoxalate  (default_compartment)

128. R358
   CO2 + ALCTT + EC2216 ⇌ EC2216 + Pyruvate  (default_compartment)

129. R359
   CO2 + (2S)-2-hydroxy-2-methyl-3-oxobutanoate + EC2216 ⇌ EC2216 + Pyruvate  (default_compartment)

130. R362
   TPP + (2S)-2-hydroxy-2-methyl-3-oxobutanoate + EC2216 ⇌ EC2216 + Pyruvate + 2-Hydroxyethyl-ThPP  (default_compartment)

131. R364
   Pyruvate + 2-Oxobutyrate + EC2216 ⇌ EC2216 + CO2 + 2-Aceto-2-hydroxybutanoate  (default_compartment)

132. R55
   2-Aceto-2-hydroxybutanoate + EC11186 ⇌ EC11186 + (R)-3-Hydroxy-3-methyl-2-oxopentanoate  (default_compartment)

133. R54
   NADP + 2,3-Dihydroxy-3-methylvalerate + EC11186 ⇌ EC11186 + NADPH + H+ + (R)-3-Hydroxy-3-methyl-2-oxopentanoate  (default_compartment)

134. R51
   NADP + (2R)-2,3-dihydroxy-3-methylbutanoate + EC11186 ⇌ EC11186 + NADPH + H+ + (2S)-2-hydroxy-2-methyl-3-oxobutanoate  (default_compartment)

135. R56
   (2S)-2-hydroxy-2-methyl-3-oxobutanoate + EC11186 ⇌ EC11186 + 2-Oxo-3-hydroxyisovalerate  (default_compartment)

136. R53
   NADP + (2R)-2,3-dihydroxy-3-methylbutanoate + EC11186 ⇌ EC11186 + NADPH + H+ + 2-Oxo-3-hydroxyisovalerate  (default_compartment)

137. R52
   NADPH + H+ + ALCTT + EC11186 ⇌ EC11186 + NADP + 2,3-Dihydroxy-isovalerate  (default_compartment)

138. R162
   2,3-Dihydroxy-isovalerate + EC4219 ⇌ EC4219 + H2O + 3-Methyl-2-oxobutanoate  (default_compartment)

139. R163
   (2R)-2,3-dihydroxy-3-methylbutanoate + EC4219 ⇌ EC4219 + H2O + 3-Methyl-2-oxobutanoate  (default_compartment)

140. R656
   H2O + 3-Methyl-2-oxobutanoate + 5-10-Methylenetetrahydrofolate + EC21211 ⇌ EC21211 + Tetrahydrofolate + 2-Dehydropantoate  (default_compartment)

141. R33
   NAD + Glycine + Tetrahydrofolate + EC1814 ⇌ EC1814 + NADH + CO2 + NH3 + H+ + 5-10-Methylenetetrahydrofolate  (default_compartment)

142. R77
   H2O + Glycine + 5-10-Methylenetetrahydrofolate + EC2121 ⇌ EC2121 + L-Serine + Tetrahydrofolate  (default_compartment)

143. R78
   L-Serine + H4MPT + EC2121 ⇌ EC2121 + H2O + Glycine + 5,10-Methylenetetrahydromethanopterin  (default_compartment)

144. R111
   ATP + Glycine + tRNA(Gly) + EC61114 ⇌ EC61114 + PPi + AMP + Glycyl-tRNA(Gly)  (default_compartment)

145. R114
   Glycine + Lipoylprotein + EC1442 ⇌ EC1442 + CO2 + S-Aminomethyldihydrolipoylprotein  (default_compartment)

146. R244
   Tetrahydrofolate + S-Aminomethyldihydrolipoylprotein + EC21210 ⇌ EC21210 + NH3 + 5-10-Methylenetetrahydrofolate + Dihydrolipolprotein  (default_compartment)

147. R115
   NAD + Glycine + Tetrahydrofolate + EC1442 ⇌ EC1442 + NADH + CO2 + NH3 + H+ + 5-10-Methylenetetrahydrofolate  (default_compartment)

148. R245
   NAD + Glycine + Tetrahydrofolate + EC21210 ⇌ EC21210 + NADH + CO2 + NH3 + H+ + 5-10-Methylenetetrahydrofolate  (default_compartment)

149. R469
   5-10-Methylenetetrahydrofolate + dUMP + EC21145 ⇌ EC21145 + dTMP + Dihydrofolate  (default_compartment)

150. R246
   5-Formyltetrahydrofolate + EC21210 ⇌ EC21210 + H2O + 5-10-Methenyltetrahydrofolate  (default_compartment)

151. R30
   NAD + Dihydrolipolprotein + EC1814 ⇌ EC1814 + NADH + H+ + Lipoylprotein  (default_compartment)

152. R31
   NAD + Dihydrolipoamide-E + EC1814 ⇌ EC1814 + NADH + H+ + Enzyme N6-(lipoyl)lysine  (default_compartment)

153. R34
   NAD + Dihydrolipoamide + EC1814 ⇌ EC1814 + NADH + H+ + Lipoamide  (default_compartment)

154. R95
   ATP + L-Serine + tRNA(Ser) + EC61111 ⇌ EC61111 + PPi + AMP + L-Seryl-tRNA(Ser)  (default_compartment)

155. R96
   ATP + L-Serine + tRNA(Sec) + EC61111 ⇌ EC61111 + PPi + AMP + L-Seryl-tRNA(Sec)  (default_compartment)

156. R376
   L-Serine + EC43117 ⇌ EC43117 + NH3 + Pyruvate  (default_compartment)

157. R379
   H2O + Dehydroalanine + EC43117 ⇌ EC43117 + NH3 + Pyruvate  (default_compartment)

158. R401
   NAD + L-Malate + EC11138 ⇌ EC11138 + NADH + CO2 + Pyruvate + H+  (default_compartment)

159. R402
   Oxaloacetate + EC11138 ⇌ EC11138 + CO2 + Pyruvate  (default_compartment)

160. R405
   L-Serine + EC43119 ⇌ EC43119 + NH3 + Pyruvate  (default_compartment)

161. R415
   Neu5Ac + EC4133 ⇌ EC4133 + Pyruvate + N-Acetyl-D-mannosamine  (default_compartment)

162. R704
   ATP + Pyruvate + H2CO3 + EC6411 ⇌ EC6411 + ADP + Phosphate + Oxaloacetate  (default_compartment)

163. R578
   Oxaloacetate + Pretyrosine + EC26157 ⇌ EC26157 + L-Aspartate + Prephenate  (default_compartment)

164. R598
   L-Aspartate + EC41111 ⇌ EC41111 + CO2 + beta-Alanine  (default_compartment)

165. R380
   ATP + beta-Alanine + Pantoate + EC6321 ⇌ EC6321 + PPi + AMP + PAN  (default_compartment)

166. R576
   2-Oxoglutarate + L-Phenylalanine + EC26157 ⇌ EC26157 + L-Glutamate + Phenylpyruvate  (default_compartment)

167. R577
   2-Oxoglutarate + L-Tyrosine + EC26157 ⇌ EC26157 + L-Glutamate + p-hydroxyphenylpyruvate  (default_compartment)

168. R579
   L-Glutamate + 4-methylthio 2-oxobutyrate + EC26157 ⇌ EC26157 + 2-Oxoglutarate + L-Methionine  (default_compartment)

169. R700
   NADP + Isocitrate + EC11142 ⇌ EC11142 + NADPH + CO2 + 2-Oxoglutarate + H+  (default_compartment)

170. R701
   Oxalosuccinate + EC11142 ⇌ EC11142 + CO2 + 2-Oxoglutarate  (default_compartment)

171. R702
   NADP + Isocitrate + EC11142 ⇌ EC11142 + NADPH + H+ + Oxalosuccinate  (default_compartment)

172. R570
   H2O + L-Methionine + trdox + EC18414 ⇌ EC18414 + trdrd + L-Methionine S-oxide  (default_compartment)

173. R581
   S-Adenosyl-L-methionine + Octanoyl-ACP + S-donor + EC2818 ⇌ EC2818 + L-Methionine + 5'-Deoxyadenosine + Lipoyl-ACP  (default_compartment)

174. R706
   L-Serine + EC43117 ⇌ EC43117 + NH3 + Pyruvate  (default_compartment)

175. R709
   H2O + Dehydroalanine + EC43117 ⇌ EC43117 + NH3 + Pyruvate  (default_compartment)

176. R377
   L-Serine + EC43117 ⇌ EC43117 + H2O + Dehydroalanine  (default_compartment)

177. R707
   L-Serine + EC43117 ⇌ EC43117 + H2O + Dehydroalanine  (default_compartment)

178. R378
   alpha-Amino acid + EC43117 ⇌ EC43117 + NH3 + 2-Oxo acid  (default_compartment)

179. R406
   alpha-Amino acid + EC43119 ⇌ EC43119 + NH3 + 2-Oxo acid  (default_compartment)

180. R708
   alpha-Amino acid + EC43117 ⇌ EC43117 + NH3 + 2-Oxo acid  (default_compartment)

181. R404
   L-Threonine + EC43119 ⇌ EC43119 + NH3 + 2-Oxobutyrate  (default_compartment)

182. R363
   2-Oxobutyrate + 2-Hydroxyethyl-ThPP + EC2216 ⇌ EC2216 + TPP + 2-Aceto-2-hydroxybutanoate  (default_compartment)

183. R305
   10-Formyltetrahydrofolate + AICAR + EC2123 ⇌ EC2123 + Tetrahydrofolate + FAICAR  (default_compartment)

184. R328
   H2O + 10-Formyltetrahydrofolate + EC35110 ⇌ EC35110 + Formate + Tetrahydrofolate  (default_compartment)

185. R705
   Formate + NAD + EC11719 ⇌ EC11719 + H+ + CO2 + NADH  (default_compartment)

186. R306
   H2O + IMP + EC2123 ⇌ EC2123 + FAICAR  (default_compartment)

187. R657
   2-Dehydropantoate + EC21211 ⇌ EC21211 + Formaldehyde + 3-Methyl-2-oxobutanoate  (default_compartment)

188. R164
   2,3-Dihydroxy-3-methylvalerate + EC4219 ⇌ EC4219 + H2O + 3MOP  (default_compartment)

189. R68
   Glyceraldehyde3-phosphate + Sedoheptulose7-phosphate + EC2212 ⇌ EC2212 + D-Erythrose4-phosphate + 6-O-phosphonato-beta-D-fructofuranose  (default_compartment)

190. R317
   ATP + 6-O-phosphonato-beta-D-fructofuranose + EC27111 ⇌ EC27111 + ADP + 1,6-di-O-phosphonato-beta-D-fructofuranose  (default_compartment)

191. R435
   H2O + 1,6-di-O-phosphonato-beta-D-fructofuranose + EC31311 ⇌ EC31311 + Phosphate + 6-O-phosphonato-beta-D-fructofuranose  (default_compartment)

192. R429
   6-O-phosphonato-alpha-D-glucopyranose + EC5319 ⇌ EC5319 + 6-O-phosphonato-beta-D-fructofuranose  (default_compartment)

193. R430
   beta-D-Glucose 6-phosphate + EC5319 ⇌ EC5319 + 6-O-phosphonato-beta-D-fructofuranose  (default_compartment)

194. R471
   D-mannose-6-phosphate + EC5318 ⇌ EC5318 + 6-O-phosphonato-beta-D-fructofuranose  (default_compartment)

195. R470
   D-mannose-6-phosphate + EC5318 ⇌ EC5318 + D-fructose-6-phosphate  (default_compartment)

196. R316
   ATP + D-fructose-6-phosphate + EC27111 ⇌ EC27111 + ADP + D-fructose-1,6-bisphosphate  (default_compartment)

197. R319
   UTP + D-fructose-6-phosphate + EC27111 ⇌ EC27111 + UDP + D-fructose-1,6-bisphosphate  (default_compartment)

198. R434
   H2O + D-fructose-1,6-bisphosphate + EC31311 ⇌ EC31311 + Phosphate + D-fructose-6-phosphate  (default_compartment)

199. R428
   D-glucose-6-phosphate + EC5319 ⇌ EC5319 + D-fructose-6-phosphate  (default_compartment)

200. R431
   6-O-phosphonato-alpha-D-glucopyranose + EC5319 ⇌ EC5319 + beta-D-Glucose 6-phosphate  (default_compartment)

201. R265
   NADP + beta-D-Glucose 6-phosphate + EC11149 ⇌ EC11149 + NADPH + H+ + 6-phospho-D-glucono-1-5-lactone  (default_compartment)

202. R264
   NADP + D-glucose-6-phosphate + EC11149 ⇌ EC11149 + NADPH + H+ + 6-phospho-D-glucono-1-5-lactone  (default_compartment)

203. R555
   H2O + Arbutin-6P + EC32186 ⇌ EC32186 + Quinol + beta-D-Glucose 6-phosphate  (default_compartment)

204. R556
   H2O + Salicin-6P + EC32186 ⇌ EC32186 + beta-D-Glucose 6-phosphate + Saligenin  (default_compartment)

205. R554
   H2O + cellobiose 6-phoshate + EC32186 ⇌ EC32186 + D-Glucose + D-glucose-6-phosphate  (default_compartment)

206. R421
   H2O + CELB + EC32121 ⇌ EC32121 + D-Glucose  (default_compartment)

207. R424
   H2O + Cyanoglycoside + EC32121 ⇌ EC32121 + D-Glucose + Cyanohydrin  (default_compartment)

208. R425
   H2O + beta-D-Glucosyl-2-coumarinate + EC32121 ⇌ EC32121 + D-Glucose + 2-Coumarinate  (default_compartment)

209. R624
   H2O + Glucose-1-phosphate + EC31310 ⇌ EC31310 + Phosphate + D-Glucose  (default_compartment)

210. R625
   H2O + Glucose-1-phosphate + EC31310 ⇌ EC31310 + Phosphate + ALPHA-D-GLUCOSE  (default_compartment)

211. R423
   H2O + D-Glucoside + EC32121 ⇌ EC32121 + ALPHA-D-GLUCOSE + ROH  (default_compartment)

212. R420
   H2O + CELB + EC32121 ⇌ EC32121 + beta-D-Glucose  (default_compartment)

213. R231
   Glucose-1-phosphate + EC5422 ⇌ EC5422 + D-glucose-6-phosphate  (default_compartment)

214. R232
   Glucose-1-phosphate + EC5422 ⇌ EC5422 + 6-O-phosphonato-alpha-D-glucopyranose  (default_compartment)

215. R234
   alpha-D-Hexose 1-phosphate + EC5422 ⇌ EC5422 + alpha-D-Hexose 6-phosphate  (default_compartment)

216. R436
   H2O + Sedoheptulose 1,7-bisphosphate + EC31311 ⇌ EC31311 + Phosphate + Sedoheptulose7-phosphate  (default_compartment)

217. R321
   ATP + Sedoheptulose7-phosphate + EC27111 ⇌ EC27111 + ADP + Sedoheptulose 1,7-bisphosphate  (default_compartment)

218. R324
   UTP + D-Tagatose 6-phosphate + EC27111 ⇌ EC27111 + UDP + D-Tagatose 1,6-biphosphate  (default_compartment)

219. R463
   NAD + 3-Phosphoglycerate + EC11195 ⇌ EC11195 + NADH + H+ + 3-Phosphonooxypyruvate  (default_compartment)

220. R303
   D-Glucosamine1-phosphate + EC54210 ⇌ EC54210 + D-Glucosamine phosphate  (default_compartment)

221. R342
   Ribose 1-phosphate + EC5427 ⇌ EC5427 + ribose-5-phosphate  (default_compartment)

222. R343
   deoxyribose-1-phosphate + EC5427 ⇌ EC5427 + deoxyribose-5-phosphate  (default_compartment)

223. R462
   NADP + 6-Hydroxyhexanoate + EC1112 ⇌ EC1112 + NADPH + H+ + 6-Oxohexanoate  (default_compartment)

224. R520
   NAD + Retinol + EC1111 ⇌ EC1111 + NADH + H+ + Retinal  (default_compartment)

225. R521
   NAD + 5beta-Cholestane-3alpha,7alpha,26-triol + EC1111 ⇌ EC1111 + NADH + H+ + 3alpha,7alpha-Dihydroxy-5beta-cholestan-26-al  (default_compartment)

226. R522
   NAD + 3,4-Dihydroxyphenylethyleneglycol + EC1111 ⇌ EC1111 + NADH + H+ + 3,4-Dihydroxymandelaldehyde  (default_compartment)

227. R523
   NAD + trans-3-Chloro-2-propene-1-ol + EC1111 ⇌ EC1111 + NADH + H+ + 3-Chloroallyl aldehyde  (default_compartment)

228. R524
   NAD + cis-3-Chloro-2-propene-1-ol + EC1111 ⇌ EC1111 + NADH + H+ + cis-3-Chloroallyl aldehyde  (default_compartment)

229. R525
   NAD + 1-Naphthalenemethanol + EC1111 ⇌ EC1111 + NADH + H+ + 1-Naphthaldehyde  (default_compartment)

230. R526
   NAD + (2-Naphthyl)methanol + EC1111 ⇌ EC1111 + NADH + H+ + 2-Naphthaldehyde  (default_compartment)

231. R527
   NADH + H+ + Aldophosphamide + EC1111 ⇌ EC1111 + NAD + Alcophosphamide  (default_compartment)

232. R528
   NAD + 2-Phenyl-1,3-propanediol monocarbamate + EC1111 ⇌ EC1111 + NADH + H+ + 3-Carbamoyl-2-phenylpropionaldehyde  (default_compartment)

233. R529
   NAD + Choline + EC1111 ⇌ EC1111 + NADH + H+ + Betaine aldehyde  (default_compartment)

234. R441
   H2O + NAD + Betaine aldehyde + EC1218 ⇌ EC1218 + NADH + H+ + BET  (default_compartment)

235. R442
   H2O + NADP + Betaine aldehyde + EC1218 ⇌ EC1218 + NADPH + H+ + BET  (default_compartment)

236. R530
   NADP + Choline + EC1111 ⇌ EC1111 + NADPH + H+ + Betaine aldehyde  (default_compartment)

237. R531
   NAD + Alcohol + EC1111 ⇌ EC1111 + NADH + H+ + Ketone  (default_compartment)

238. R532
   NAD + Secondary alcohol + EC1111 ⇌ EC1111 + NADH + H+ + Ketone  (default_compartment)

239. R533
   NAD + 4-Hydroxy-5-phenyltetrahydro-1,3-oxazin-2-one + EC1111 ⇌ EC1111 + NADH + H+ + 5-Phenyl-1,3-oxazinane-2,4-dione  (default_compartment)

240. R534
   NADH + H+ + Chloral hydrate + EC1111 ⇌ EC1111 + H2O + NAD + Trichloroethanol  (default_compartment)

241. R42
   3-Phospho-D-erythronate + EC42111 ⇌ EC42111 + H2O + Phosphoenol-4-deoxy-3-tetrulosonate  (default_compartment)

242. R212
   ATP + Acetate + EC6211 ⇌ EC6211 + PPi + Acetyl adenylate  (default_compartment)

243. R213
   ATP + CoA + Propionate + EC6211 ⇌ EC6211 + PPi + AMP + Propionyl-CoA  (default_compartment)

244. R214
   CoA + Propionyladenylate + EC6211 ⇌ EC6211 + AMP + Propionyl-CoA  (default_compartment)

245. R215
   ATP + Propionate + EC6211 ⇌ EC6211 + PPi + Propionyladenylate  (default_compartment)

246. R315
   ATP + L-Cysteine + tRNA(Cys) + EC61116 ⇌ EC61116 + PPi + AMP + L-Cysteinyl-tRNA(Cys)  (default_compartment)

247. R412
   5-Methyltetrahydropteroyltri-L-glutamate + Selenohomocysteine + EC21114 ⇌ EC21114 + Tetrahydropteroyltri-L-glutamate + Selenomethionine  (default_compartment)

248. R126
   H2O + ATP + Selenomethionine + EC2516 ⇌ EC2516 + Phosphate + PPi + Se-Adenosylselenomethionine  (default_compartment)

249. R38
   ATP + CoA + Itaconate + EC6215 ⇌ EC6215 + ADP + Phosphate + Itaconyl-CoA  (default_compartment)

250. R340
   Succinate + Q + EC1351 ⇌ EC1351 + Fumarate + QH2  (default_compartment)

251. R79
   L-Malate + EC4212 ⇌ EC4212 + H2O + Fumarate  (default_compartment)

252. R40
   ATP + L-Alanine + tRNA(Ala) + EC6117 ⇌ EC6117 + PPi + AMP + L-Alanyl-tRNA  (default_compartment)

253. R69
   ATP + L-Proline + tRNA(Pro) + EC61115 ⇌ EC61115 + PPi + AMP + L-Prolyl-tRNA(Pro)  (default_compartment)

254. R70
   ATP + L-Isoleucine + tRNA(Ile) + EC6115 ⇌ EC6115 + PPi + AMP + L-Isoleucyl-tRNA(Ile)  (default_compartment)

255. R81
   ATP + L-Phenylalanine + tRNA(Phe) + EC61120 ⇌ EC61120 + PPi + AMP + L-Phenylalanyl-tRNA(Phe)  (default_compartment)

256. R106
   H2O2 + EC111121 ⇌ EC111121 + H2O + O2  (default_compartment)

257. R107
   H2O2 + AH2 + EC111121 ⇌ EC111121 + H2O + A  (default_compartment)

258. R108
   ATP + L-Leucine + tRNA(Leu) + EC6114 ⇌ EC6114 + PPi + AMP + L-Leucyl-tRNA  (default_compartment)

259. R151
   ATP + L-Valine + tRNA(Val) + EC6119 ⇌ EC6119 + PPi + AMP + L-Valyl-tRNA(Val)  (default_compartment)

260. R165
   ATP + L-Threonine + tRNA(Thr) + EC6113 ⇌ EC6113 + PPi + AMP + L-Threonyl-tRNA(Thr)  (default_compartment)

261. R168
   ATP + L-Asparagine + tRNA(Asn) + EC61122 ⇌ EC61122 + PPi + AMP + Asn-tRNA(Asn)  (default_compartment)

262. R169
   ATP + L-Histidine + tRNA(His) + EC61121 ⇌ EC61121 + PPi + AMP + L-Histidyl-tRNA(His)  (default_compartment)

263. R173
   ATP + L-Tyrosine + tRNA(Tyr) + EC6111 ⇌ EC6111 + PPi + AMP + L-Tyrosyl-tRNA(Tyr)  (default_compartment)

264. R192
   ATP + L-Lysine + tRNA(Lys) + EC6116 ⇌ EC6116 + PPi + AMP + L-Lysyl-tRNA  (default_compartment)

265. R267
   ATP + L-Arginine + tRNA(Arg) + EC61119 ⇌ EC61119 + PPi + AMP + L-Arginyl-tRNA  (default_compartment)

266. R285
   S-Ribosylhomocysteine + EC44121 ⇌ EC44121 + Homocysteine + N-(3-Oxododecanoyl)homoserine lactone  (default_compartment)

267. R294
   ATP + L-Tryptophan + tRNA(Trp) + EC6112 ⇌ EC6112 + PPi + AMP + L-Tryptophanyl-tRNA(Trp)  (default_compartment)

268. R297
   NADP + Phosphate + L-Aspartate4-semialdehyde + EC12111 ⇌ EC12111 + NADPH + H+ + 4-Phospho-L-aspartate  (default_compartment)

269. R356
   NAD + UDPglucuronate + EC111305 ⇌ EC111305 + NADH + CO2 + H+ + UDP-L-Ara4O  (default_compartment)

270. R357
   H2O + 5-Methylthioadenosine + EC32216 ⇌ EC32216 + Adenine + 5-Methylthio-D-ribose  (default_compartment)

271. R367
   NADP + Hydracrylic acid + EC111298 ⇌ EC111298 + NADPH + H+ + 3-Oxopropanoate  (default_compartment)

272. R399
   NAD + Glycerate + EC11160 ⇌ EC11160 + NADH + H+ + Tartronate semialdehyde  (default_compartment)

273. R400
   NADP + Glycerate + EC11160 ⇌ EC11160 + NADPH + H+ + Tartronate semialdehyde  (default_compartment)

274. R478
   Putrescine + S-Adenosylmethioninamine + EC25116 ⇌ EC25116 + 5-Methylthioadenosine + Spermidine  (default_compartment)

275. R479
   Spermidine + S-Adenosylmethioninamine + EC25116 ⇌ EC25116 + 5-Methylthioadenosine + Spermine  (default_compartment)

276. R480
   S-Adenosylmethioninamine + Cadaverine + EC25116 ⇌ EC25116 + 5-Methylthioadenosine + Aminopropylcadaverine  (default_compartment)

277. R549
   H2O + O-Phospho-L-homoserine + EC4231 ⇌ EC4231 + Phosphate + L-Threonine  (default_compartment)

278. R550
   H2O + 4-(Phosphonooxy)-threonine + EC4231 ⇌ EC4231 + Phosphate + 4-Hydroxy-L-threonine  (default_compartment)

279. R595
   NAD + S-(Hydroxymethyl)glutathione + EC111284 ⇌ EC111284 + NADH + H+ + S-Formylglutathione  (default_compartment)

280. R596
   NADP + S-(Hydroxymethyl)glutathione + EC111284 ⇌ EC111284 + NADPH + H+ + S-Formylglutathione  (default_compartment)

281. R606
   UTP + Glucose-1-phosphate + EC2779 ⇌ EC2779 + PPi + UDP-glucose  (default_compartment)

282. R652
   ATP + GLCN + EC27112 ⇌ EC27112 + ADP + 6-Phospho-D-gluconate  (default_compartment)

283. R679
   NAD + L-Homoserine + EC1113 ⇌ EC1113 + NADH + H+ + L-Aspartate4-semialdehyde  (default_compartment)

284. R680
   NADP + L-Homoserine + EC1113 ⇌ EC1113 + NADPH + H+ + L-Aspartate4-semialdehyde  (default_compartment)